Organism: Pseudomonas aeruginosa (strain PA7)
Category: Metabolite Pathway / Metabolic
Propagated by homology from SMP0631048

Description
Phospholipids are membrane components in E. coli. The major phospholipids of E. coli are phosphatidylethanolamine, phosphatidylglycerol, and cardiolipin. All phospholipids contain sn-glycerol-3-phosphate esterified with fatty acids at the sn-1 and sn-2 positions. The reaction starts from a glycerone phosphate (dihydroxyacetone phosphate) produced in glycolysis. The glycerone phosphate is transformed into an sn-glycerol 3-phosphate (glycerol 3 phosphate) by NADPH-driven glycerol-3-phosphate dehydrogenase. sn-Glycerol 3-phosphate is transformed to a 1-acyl-sn-glycerol 3-phosphate (lysophosphatidic acid). This can be achieved by an sn-glycerol-3-phosphate acyltransferase that interacts either with a long-chain acyl-CoA or with an acyl-[acp]. The 1-acyl-sn-glycerol 3-phosphate is transformed into a 1,2-diacyl-sn-glycerol 3-phosphate (phosphatidic acid) through a 1-acylglycerol-3-phosphate O-acyltransferase. This compound is then converted into a CPD-diacylglycerol through a CTP phosphatidate cytididyltransferase. CPD-diacylglycerol can be transformed either into an L-1-phosphatidylserine or an L-1-phosphatidylglycerol-phosphate through a phosphatidylserine synthase or a phosphatidylglycerophosphate synthase, respectively. The L-1-phosphatidylserine transforms into L-1-phosphatidylethanolamine through a phosphatidylserine decarboxylase. On the other hand, L-1-phosphatidylglycerol-phosphate gets transformed into an L-1-phosphatidyl-glycerol through a phosphatidylglycerophosphatase. These 2 products combine to produce a cardiolipin and an ethanolamine. The L-1 phosphatidyl-glycerol can also interact with cardiolipin synthase resulting in a glycerol and a cardiolipin.

Pathway: Cardiolipin Biosynthesis CL(19:1(9Z)/10:0/19:1(9Z)/10:0) (SMP0673943)